One subsystem of EMBL GEMs Rhizobium leguminosarum OV483, a genome-scale metabolic model of Rhizobium leguminosarum OV483: 30 reactions and 22 genes.
The model file names no subsystems; reactions are grouped by the subsystem or pathway that their identifiers have in BiGG, VMH, KEGG or MetaCyc, so a group may be only a fragment of its pathway.

1. Murein D,D-endopeptidase (murein5px4p) (periplasm)
   H2O + Two disacharide linked murein units, pentapeptide crosslinked tetrapeptide (A2pm->D-ala) (middle of chain) => Two linked disacharide pentapeptide and tetrapeptide murein units (uncrosslinked, middle of chain)  (periplasm)
   Genes: WP_037062751.1

2. Murein D,D-endopeptidase (murein4px4px4p) (periplasm)
   H2O + Three disacharide linked murein units (tetrapeptide crosslinked tetrapeptide (A2pm->D-ala) & tetrapeptide corsslinked tetrapeptide (A2pm->D-ala)) (middle of chain) => Three disacharide linked murein units (tetrapeptide crosslinked tetrapeptide (A2pm->D-ala), one uncrosslinked tetrapaptide) (middle of chain)  (periplasm)
   Genes: WP_037062751.1

3. Murein lytic transglycosylase (murein4px4p4p) (periplasm)
   Three disacharide linked murein units (tetrapeptide crosslinked tetrapeptide (A2pm->D-ala), one uncrosslinked tetrapaptide) (middle of chain) => N-Acetyl-D-glucosamine(anhydrous)N-Acetylmuramyl-tetrapeptide + Two disacharide linked murein units, tetrapeptide corsslinked tetrapeptide (A2pm->D-ala) (middle of chain)  (periplasm)
   Genes: WP_037063965.1 or WP_037064317.1 or WP_037064582.1 or WP_037065426.1 or WP_051973950.1 or WP_080725456.1

4. N-Acetyl-D-glucosamine(anhydrous)N-Acetylmuramyl-tetrapeptide amidase (periplasm)
   N-Acetyl-D-glucosamine(anhydrous)N-Acetylmuramyl-tetrapeptide + H2O => L-alanine-D-glutamate-meso-2,6-diaminoheptanedioate-D-alanine + N-Acetyl-D-glucosamine(anhydrous)N-Acetylmuramic acid  (periplasm)
   Genes: WP_080725682.1

5. Tetrapeptide (LalaDgluMdapDala) transport via ABC system (periplasm)
   ATP [cytosol] + H2O [cytosol] + L-alanine-D-glutamate-meso-2,6-diaminoheptanedioate-D-alanine [periplasm] => L-alanine-D-glutamate-meso-2,6-diaminoheptanedioate-D-alanine [cytosol] + ADP [cytosol] + H+ [cytosol] + Phosphate [cytosol]
   Genes: (WP_037065381.1 and WP_037065383.1 and WP_037065385.1 and WP_037065386.1 and WP_037065388.1) or (WP_037065383.1 and WP_037065385.1 and WP_037065386.1 and WP_037065388.1 and WP_037065941.1)

6. Tetrapeptide L,D-carboxypeptidase
   L-alanine-D-glutamate-meso-2,6-diaminoheptanedioate-D-alanine + H2O => L-alanine-D-glutamate-meso-2,6-diaminoheptanedioate + D-Alanine  (cytosol)

7. L-alanyl-gamma-D-glutamyl-meso-diaminopimelate hydrolase
   L-alanine-D-glutamate-meso-2,6-diaminoheptanedioate + H2O => Meso-2,6-Diaminoheptanedioate + L-alanine-D-glutamate  (cytosol)

8. L-alanyl-gamma-glutamate epimerase, EC 5.1.1.20
   L-alanine-D-glutamate <=> L-alanine-L-glutamate  (cytosol)
   Genes: WP_037068146.1

9. L-alanyl-gamma-L-glutamate peptidase, EC 3.4.13.18
   L-alanine-L-glutamate + H2O => L-Alanine + L-Glutamate  (cytosol)

10. UDP-N-acetylmuramate:L-alanyl-gamma-D-glutamyl-meso-diaminopimelate ligase
   L-alanine-D-glutamate-meso-2,6-diaminoheptanedioate + ATP + UDP-N-acetylmuramate => ADP + H+ + Phosphate + UDP-N-acetylmuramoyl-L-alanyl-D-gamma-glutamyl-meso-2,6-diaminopimelate  (cytosol)

11. GlcNAc-anhMurNAc tetrapeptide transport in via proton symport (periplasm)
   N-Acetyl-D-glucosamine(anhydrous)N-Acetylmuramyl-tetrapeptide [periplasm] + H+ [periplasm] => N-Acetyl-D-glucosamine(anhydrous)N-Acetylmuramyl-tetrapeptide [cytosol] + H+ [cytosol]

12. N-Acetyl-D-glucosamine(anhydrous)N-Acetylmuramyl-tetrapeptide amidase
   N-Acetyl-D-glucosamine(anhydrous)N-Acetylmuramyl-tetrapeptide + H2O => L-alanine-D-glutamate-meso-2,6-diaminoheptanedioate-D-alanine + N-Acetyl-D-glucosamine(anhydrous)N-Acetylmuramic acid  (cytosol)
   Genes: WP_037064319.1

13. N-Acetyl-D-glucosamine(anhydrous)N-Acetylmuramyl beta -1,4-N-acetylglucosaminidase
   N-Acetyl-D-glucosamine(anhydrous)N-Acetylmuramic acid + H2O => N-Acetyl-D-glucosamine + 1,6-anhydrous-N-Acetylmuramate  (cytosol)
   Genes: WP_037065837.1

14. N-acetylglucosamine kinase, EC 2.7.1.59
   N-Acetyl-D-glucosamine + ATP => N-Acetyl-D-glucosamine 6-phosphate + ADP + H+  (cytosol)
   Genes: WP_037069847.1

15. 1,6-anhydrous-N-Acetylmuramate kinase
   1,6-anhydrous-N-Acetylmuramate + ATP + H2O => N-acetylmuramate 6-phosphate + ADP + H+  (cytosol)
   Genes: WP_037066379.1

16. N-Acetyl-D-glucosamine(anhydrous)N-Acetylmuramyl-tetrapeptide L,D-carboxypeptidase
   N-Acetyl-D-glucosamine(anhydrous)N-Acetylmuramyl-tetrapeptide + H2O => D-Alanine + N-Acetyl-D-glucosamine(anhydrous)N-Acetylmuramyl-tripeptide  (cytosol)

17. N-Acetyl-D-glucosamine(anhydrous)N-Acetylmuramyl-tripeptide amidase
   N-Acetyl-D-glucosamine(anhydrous)N-Acetylmuramyl-tripeptide + H2O => L-alanine-D-glutamate-meso-2,6-diaminoheptanedioate + N-Acetyl-D-glucosamine(anhydrous)N-Acetylmuramic acid  (cytosol)
   Genes: WP_037064319.1

18. N-Acetyl-D-glucosamine(anhydrous)N-Acetylmuramyl-tripeptide beta -1,4-N-acetylglucosaminidase
   N-Acetyl-D-glucosamine(anhydrous)N-Acetylmuramyl-tripeptide + H2O => N-Acetyl-D-glucosamine + 1,6-anhydrous-N-Acetylmuramyl-tripeptide  (cytosol)
   Genes: WP_037065837.1

19. Anhydrous-N-Acetylmuramyl-tripeptide amidase
   1,6-anhydrous-N-Acetylmuramyl-tripeptide + H2O => L-alanine-D-glutamate-meso-2,6-diaminoheptanedioate + 1,6-anhydrous-N-Acetylmuramate  (cytosol)
   Genes: WP_037064319.1

20. N-Acetyl-D-glucosamine(anhydrous)N-Acetylmuramyl-tetrapeptide beta -1,4-N-acetylglucosaminidase
   N-Acetyl-D-glucosamine(anhydrous)N-Acetylmuramyl-tetrapeptide + H2O => N-Acetyl-D-glucosamine + 1,6-anhydrous-N-Acetylmuramyl-tetrapeptide  (cytosol)
   Genes: WP_037065837.1

21. Anhydrous-N-Acetylmuramyl-tetrapeptide amidase
   1,6-anhydrous-N-Acetylmuramyl-tetrapeptide + H2O => L-alanine-D-glutamate-meso-2,6-diaminoheptanedioate-D-alanine + 1,6-anhydrous-N-Acetylmuramate  (cytosol)
   Genes: WP_037064319.1

22. Murein D,D-endopeptidase (murein4px4p) (periplasm)
   H2O + Two disacharide linked murein units, tetrapeptide corsslinked tetrapeptide (A2pm->D-ala) (middle of chain) => Two linked disacharide tetrapeptide murein units (uncrosslinked, middle of chain)  (periplasm)
   Genes: WP_037062751.1

23. Murein lytic transglycosylase (murein4p4p) (periplasm)
   Two linked disacharide tetrapeptide murein units (uncrosslinked, middle of chain) => 2 N-Acetyl-D-glucosamine(anhydrous)N-Acetylmuramyl-tetrapeptide  (periplasm)
   Genes: WP_037063965.1 or WP_037064317.1 or WP_037064582.1 or WP_037065426.1 or WP_051973950.1 or WP_080725456.1

24. Murein L,D-endopeptidase (murein3px3p) (periplasm)
   H2O + Two disacharide linked murein units, tripeptide crosslinked tripeptide (A2pm->A2pm) (middle of chain) => Two linked disacharide tripeptide murein units (uncrosslinked, middle of chain)  (periplasm)
   Genes: WP_037059019.1 or WP_037060540.1 or WP_037066388.1

25. Murein lytic transglycosylase (murein3p3p) (periplasm)
   Two linked disacharide tripeptide murein units (uncrosslinked, middle of chain) => 2 N-Acetyl-D-glucosamine(anhydrous)N-Acetylmuramyl-tripeptide  (periplasm)
   Genes: WP_037063965.1 or WP_037064317.1 or WP_037064582.1 or WP_037065426.1 or WP_051973950.1 or WP_080725456.1

26. N-Acetyl-D-glucosamine(anhydrous)N-Acetylmuramyl-tripeptide amidase (periplasm)
   N-Acetyl-D-glucosamine(anhydrous)N-Acetylmuramyl-tripeptide + H2O => L-alanine-D-glutamate-meso-2,6-diaminoheptanedioate + N-Acetyl-D-glucosamine(anhydrous)N-Acetylmuramic acid  (periplasm)
   Genes: WP_080725682.1

27. Tripeptide (LalaDgluMdap) transport via ABC system (periplasm)
   ATP [cytosol] + H2O [cytosol] + L-alanine-D-glutamate-meso-2,6-diaminoheptanedioate [periplasm] => L-alanine-D-glutamate-meso-2,6-diaminoheptanedioate [cytosol] + ADP [cytosol] + H+ [cytosol] + Phosphate [cytosol]
   Genes: (WP_037065381.1 and WP_037065383.1 and WP_037065385.1 and WP_037065386.1 and WP_037065388.1) or (WP_037065383.1 and WP_037065385.1 and WP_037065386.1 and WP_037065388.1 and WP_037065941.1)

28. GlcNAc-anhMurNAc tripeptide transport in via proton symport (periplasm)
   N-Acetyl-D-glucosamine(anhydrous)N-Acetylmuramyl-tripeptide [periplasm] + H+ [periplasm] => N-Acetyl-D-glucosamine(anhydrous)N-Acetylmuramyl-tripeptide [cytosol] + H+ [cytosol]

29. Murein L,D-endopeptidase (murein5px3p) (periplasm)
   H2O + Two disacharide linked murein units, pentapeptide corsslinked tripeptide (A2pm->A2pm) (middle of chain) => Two linked disacharide pentapeptide and tripeptide murein units (uncrosslinked, middle of chain)  (periplasm)
   Genes: WP_037059019.1 or WP_037060540.1 or WP_037066388.1

30. Murein lytic transglycosylase (murein4p3p) (periplasm)
   Two linked disacharide tetrapeptide and tripeptide murein units (uncrosslinked, middle of chain) => N-Acetyl-D-glucosamine(anhydrous)N-Acetylmuramyl-tripeptide + N-Acetyl-D-glucosamine(anhydrous)N-Acetylmuramyl-tetrapeptide  (periplasm)
   Genes: WP_037063965.1 or WP_037064317.1 or WP_037064582.1 or WP_037065426.1 or WP_051973950.1 or WP_080725456.1

Genes: WP_037065381.1, WP_037065383.1, WP_037065385.1, WP_037065386.1, WP_037065388.1, WP_037065941.1, WP_037069847.1, WP_037064319.1, WP_080725682.1, WP_037065837.1, WP_037068146.1, WP_037066379.1, WP_037062751.1, WP_037059019.1, WP_037060540.1, WP_037066388.1, WP_037063965.1, WP_037064317.1, WP_037064582.1, WP_037065426.1, WP_051973950.1, WP_080725456.1

Subsystem: Murein Recycling